Lactobacillus crispatus strain DISK12 (Tjmoutinho/Lactobacillus): Vitamin B6 metabolism
Organism: Lactobacillus crispatus
8 reactions and 6 genes.
The model file names no subsystems; reactions are grouped by the subsystem or pathway that their identifiers have in BiGG, VMH, KEGG or MetaCyc, so a group may be only a fragment of its pathway.

- H2O + NAD + D-Erythrose4-phosphate => NADH + 2 H+ + 4-Phosphoerythronate in the cytosol. D-erythrose 4-phosphate:NAD+ oxidoreductase (EC 1.2.1.72), encoded by 47770_._138_._peg_._257.
- ATP + Pyridoxal <=> ADP + Pyridoxal phosphate + H+ in the cytosol. ATP:pyridoxal 5'-phosphotransferase (EC 2.7.1.35), encoded by (47770_._138_._peg_._1573 or 47770_._138_._peg_._2259) or 47770_._138_._peg_._2685.
- H2O + 4-(Phosphonooxy)-threonine => Phosphate + 4-Hydroxy-L-threonine in the cytosol. O-Phospho-4-hydroxy-L-threonine phospho-lyase (adding water) (EC 4.2.3.1), encoded by 47770_._138_._peg_._2683.
- ATP + Pyridoxol <=> ADP + H+ + Pyridoxine phosphate in the cytosol. ATP:pyridoxine 5'-phosphotransferase (EC 2.7.1.-, 2.7.1.35), encoded by (47770_._138_._peg_._1573 or 47770_._138_._peg_._2259) or 47770_._138_._peg_._2685.
- O2 + Pyridoxine phosphate => Pyridoxal phosphate + H2O2 in the cytosol. Pyridoxine 5-phosphate:oxygen oxidoreductase (deaminating) (EC 1.4.3.5), encoded by 47770_._138_._peg_._2212.
- ATP + PM <=> ADP + H+ + Pyridoxamine phosphate in the cytosol. ATP:pyridoxal 5'-phosphotransferase (EC 2.7.1.35), encoded by (47770_._138_._peg_._1573 or 47770_._138_._peg_._2259) or 47770_._138_._peg_._2685.
- H2O + O2 + Pyridoxamine phosphate => NH3 + Pyridoxal phosphate + H2O2 in the cytosol. Pyridoxamine-5'-phosphate:oxygen oxidoreductase (deaminating) (EC 1.4.3.5), encoded by 47770_._138_._peg_._2212.
- L-Glutamine + Glyceraldehyde3-phosphate + D-Ribulose5-phosphate => 3 H2O + Phosphate + Pyridoxal phosphate + L-Glutamate + H+ in the cytosol. Pyridoxal 5-phosphate synthase, no gene assigned.